# Metabolic pathways - Dictyostelium purpureum (cellular slime mold) (part 5 of 8)
KEGG pathway dpp01100
Organism: Dictyostelium purpureum (cellular slime mold) (Eukaryotes > Protists > Amoebozoa > Dictyostelia)
Projected from a reference pathway through KEGG orthologs, so not all of it need apply to this organism.

Further reactions
N-Carbamoyl-L-aspartate <=> (S)-Dihydroorotate. (S)-Dihydroorotate + H2O <=> N-Carbamoyl-L-aspartate (R01993, EC 3.5.2.3). Catalysed by carbamoyl-phosphate synthase / aspartate carbamoyltransferase / dihydroorotase: DICPUDRAFT_31008.
Orotate + 5-Phospho-alpha-D-ribose 1-diphosphate <=> Orotidine 5'-phosphate. Orotidine 5'-phosphate + Diphosphate <=> Orotate + 5-Phospho-alpha-D-ribose 1-diphosphate (R01870, EC 2.4.2.10). Catalysed by uridine monophosphate synthetase: DICPUDRAFT_29684.
Orotidine 5'-phosphate <=> UMP. Orotidine 5'-phosphate <=> UMP + CO2 (R00965, EC 4.1.1.23). Catalysed by uridine monophosphate synthetase: DICPUDRAFT_29684.
L-Threonine <=> 2-Oxobutanoate. L-Threonine <=> 2-Oxobutanoate + Ammonia (R00996, EC 4.3.1.19). Catalysed by threonine dehydratase: DICPUDRAFT_51500; L-serine/L-threonine ammonia-lyase: DICPUDRAFT_98285.
Ammonia <=> L-Glutamine. ATP + L-Glutamate + Ammonia <=> ADP + Orthophosphate + L-Glutamine (R00253, EC 6.3.1.2). Catalysed by glutamine synthetase: DICPUDRAFT_50065, DICPUDRAFT_53182, DICPUDRAFT_93892.
(2R)-3-Sulfolactate <=> 3-Sulfopyruvate. (2R)-3-Sulfolactate + NAD+ <=> 3-Sulfopyruvate + NADH + H+ (R07136, EC 1.1.1.37). Catalysed by malate dehydrogenase: DICPUDRAFT_91190; malate dehydrogenase: DICPUDRAFT_76668, DICPUDRAFT_91907.
D-4'-Phosphopantothenate <=> (R)-4'-Phosphopantothenoyl-L-cysteine. ATP + D-4'-Phosphopantothenate + L-Cysteine <=> AMP + Diphosphate + (R)-4'-Phosphopantothenoyl-L-cysteine (R04230, EC 6.3.2.51). Catalysed by phosphopantothenate---cysteine ligase (ATP): DICPUDRAFT_159223.
Acetoacetate <=> (R)-3-Hydroxybutanoate. (R)-3-Hydroxybutanoate + NAD+ <=> Acetoacetate + NADH + H+ (R01361, EC 1.1.1.30). Catalysed by 3-hydroxybutyrate dehydrogenase: DICPUDRAFT_91189.
3-Aminopropanal <=> beta-Alanine. 3-Aminopropanal + NAD+ + H2O <=> beta-Alanine + NADH + H+ (R00904, EC 1.2.1.3, 1.2.1.5). Catalysed by aldehyde dehydrogenase (NAD+): DICPUDRAFT_152496, DICPUDRAFT_158600, DICPUDRAFT_97970; aldehyde dehydrogenase (NAD(P)+): DICPUDRAFT_150618; aldehyde dehydrogenase family 7 member A1: DICPUDRAFT_151785.
N-Acetyl-alpha-D-galactosamine 1-phosphate <=> UDP-N-acetyl-D-galactosamine. UTP + N-Acetyl-alpha-D-galactosamine 1-phosphate <=> Diphosphate + UDP-N-acetyl-D-galactosamine (R10183, EC 2.7.7.83). Catalysed by UDP-N-acetylglucosamine/UDP-N-acetylgalactosamine diphosphorylase: DICPUDRAFT_47028.
Testosterone <=> Dihydrotestosterone. Dihydrotestosterone + NADP+ <=> Testosterone + NADPH + H+ (R02497, EC 1.3.1.22). Catalysed by 3-oxo-5-alpha-steroid 4-dehydrogenase 3 / polyprenol reductase: DICPUDRAFT_83663.
S-Adenosyl-L-homocysteine <=> L-Homocysteine. S-Adenosyl-L-homocysteine + H2O <=> Adenosine + L-Homocysteine (R00192, EC 3.13.2.1). Catalysed by adenosylhomocysteinase: DICPUDRAFT_93172.
1D-myo-Inositol 1,3,4-trisphosphate <=> D-myo-Inositol 3,4-bisphosphate. 1D-myo-Inositol 1,3,4-trisphosphate + H2O <=> D-myo-Inositol 3,4-bisphosphate + Orthophosphate (R03427, EC 3.1.3.57). Catalysed by 3'(2'), 5'-bisphosphate nucleotidase / inositol polyphosphate 1-phosphatase: DICPUDRAFT_82219.
5,10-Methylenetetrahydrofolate <=> 5,10-Methenyltetrahydrofolate. 5,10-Methylenetetrahydrofolate + NAD+ <=> 5,10-Methenyltetrahydrofolate + NADH (R01218, EC 1.5.1.15). Catalysed by methylenetetrahydrofolate dehydrogenase (NAD+): DICPUDRAFT_47694.
(S)-Malate <=> Pyruvate + CO2. (S)-Malate + NADP+ <=> Pyruvate + CO2 + NADPH + H+ (R00216, EC 1.1.1.40). Catalysed by malate dehydrogenase (oxaloacetate-decarboxylating)(NADP+): DICPUDRAFT_44565.
Sulfate <=> Adenylyl sulfate. ATP + Sulfate <=> Diphosphate + Adenylyl sulfate (R00529, EC 2.7.7.4). Catalysed by sulfate adenylyltransferase: DICPUDRAFT_88344.
Sulfite <=> Hydrogen sulfide. Hydrogen sulfide + 3 NADP+ + 3 H2O <=> Sulfite + 3 NADPH + 3 H+ (R00858, EC 1.8.1.2). Catalysed by sulfite reductase (NADPH) flavoprotein alpha-component: DICPUDRAFT_74956.
Octanoyl-[acp] <=> [Glycine cleavage system H]-N6-octanoyl-L-lysine. Octanoyl-[acp] + Glycine cleavage system H <=> [Glycine cleavage system H]-N6-octanoyl-L-lysine + Acyl-carrier protein (R12428, EC 2.3.1.181). Catalysed by lipoyl(octanoyl) transferase 2: DICPUDRAFT_79660.
2,5-Dioxopentanoate <=> 2-Oxoglutarate. 2,5-Dioxopentanoate + NADP+ + H2O <=> 2-Oxoglutarate + NADPH + H+ (R00264, EC 1.2.1.3). Catalysed by aldehyde dehydrogenase (NAD+): DICPUDRAFT_152496, DICPUDRAFT_158600, DICPUDRAFT_97970.
C22964 <=> C22965. C22964 + Stearoyl-CoA <=> C22965 + CoA (R13396, EC 2.3.1.-). Catalysed by post-GPI attachment to proteins factor 2: DICPUDRAFT_28771.
Phenylpyruvate <=> L-Phenylalanine. L-Phenylalanine + 2-Oxoglutarate <=> Phenylpyruvate + L-Glutamate (R00694, EC 2.6.1.1, 2.6.1.5). Catalysed by tyrosine aminotransferase: DICPUDRAFT_32147; aspartate aminotransferase, cytoplasmic: DICPUDRAFT_93284; aspartate aminotransferase, mitochondrial: DICPUDRAFT_92991.
S-Adenosyl-L-methionine <=> 1-Aminocyclopropane-1-carboxylate. S-Adenosyl-L-methionine <=> 1-Aminocyclopropane-1-carboxylate + 5'-Methylthioadenosine (R00179, EC 4.4.1.14). Catalysed by 1-aminocyclopropane-1-carboxylate synthase: DICPUDRAFT_152148, DICPUDRAFT_25072.
Choline phosphate <=> CDP-choline. CTP + Choline phosphate <=> Diphosphate + CDP-choline (R01890, EC 2.7.7.15). Catalysed by choline-phosphate cytidylyltransferase: DICPUDRAFT_99357.
L-Glutamate 5-semialdehyde <=> L-Glutamate. L-Glutamate 5-semialdehyde + NADP+ + H2O <=> L-Glutamate + NADPH + H+ (R13148, EC 1.2.1.88). Catalysed by 1-pyrroline-5-carboxylate dehydrogenase: DICPUDRAFT_47368.
myo-Inositol <=> D-Glucuronate. myo-Inositol + Oxygen <=> D-Glucuronate + H2O (R01184, EC 1.13.99.1). Catalysed by inositol oxygenase: DICPUDRAFT_49534.
N-Acetyl-D-glucosamine <=> N-Acetyl-D-glucosamine 6-phosphate. ATP + N-Acetyl-D-glucosamine <=> ADP + N-Acetyl-D-glucosamine 6-phosphate (R01201, EC 2.7.1.59). Catalysed by N-acetylglucosamine kinase: DICPUDRAFT_46126.
O-Acetyl-L-serine + Hydrogen sulfide <=> L-Cysteine. O-Acetyl-L-serine + Hydrogen sulfide <=> L-Cysteine + Acetate (R00897, EC 2.5.1.47). Catalysed by cysteine synthase: DICPUDRAFT_150573.
L-Ornithine <=> Putrescine. L-Ornithine <=> Putrescine + CO2 (R00670, EC 4.1.1.17). Catalysed by ornithine decarboxylase: DICPUDRAFT_98470.
Betaine aldehyde <=> Betaine. Betaine aldehyde + NAD+ + H2O <=> Betaine + NADH + 2 H+ (R02565, EC 1.2.1.8). Catalysed by aldehyde dehydrogenase family 7 member A1: DICPUDRAFT_151785.
Betaine aldehyde <=> Betaine. Betaine aldehyde + NADP+ + H2O <=> Betaine + NADPH + 2 H+ (R02566, EC 1.2.1.8). Catalysed by aldehyde dehydrogenase family 7 member A1: DICPUDRAFT_151785.
Hexadecanoic acid <=> Palmitoyl-CoA. ATP + Hexadecanoic acid + CoA <=> AMP + Palmitoyl-CoA + Diphosphate (R01280, EC 6.2.1.3). Catalysed by long-chain-fatty-acid---CoA ligase: DICPUDRAFT_46346, DICPUDRAFT_47629; long-chain-fatty-acid---CoA ligase: DICPUDRAFT_148871, DICPUDRAFT_148872, DICPUDRAFT_148873, DICPUDRAFT_55031.
Ubiquinone + NADH + H+ => Ubiquinol + NAD+. Ubiquinone + NADH + H+ + 4 H+ <=> Ubiquinol + NAD+ + 4 H+ (R11945, EC 7.1.1.2). Catalysed by NADH dehydrogenase (ubiquinone) Fe-S protein 7: DICPUDRAFT_29263; NADH dehydrogenase (ubiquinone) Fe-S protein 8: DICPUDRAFT_89000; NADH dehydrogenase (ubiquinone) flavoprotein 1: DICPUDRAFT_158468; NADH dehydrogenase (ubiquinone) flavoprotein 2: DICPUDRAFT_57306.
Ubiquinone + Succinate <=> Ubiquinol + Fumarate (R13223, EC 1.3.5.1). Catalysed by succinate dehydrogenase (ubiquinone) flavoprotein subunit: DICPUDRAFT_48520; succinate dehydrogenase (ubiquinone) iron-sulfur subunit: DICPUDRAFT_93700.
D-Ribose 5-phosphate <=> 5-Phospho-alpha-D-ribose 1-diphosphate. ATP + D-Ribose 5-phosphate <=> AMP + 5-Phospho-alpha-D-ribose 1-diphosphate (R01049, EC 2.7.6.1). Catalysed by ribose-phosphate pyrophosphokinase: DICPUDRAFT_159856, DICPUDRAFT_53750, DICPUDRAFT_58337.
(Glc)3 (GlcNAc)2 (Man)9 (PP-Dol)1 + Protein asparagine <=> Dolichyl diphosphate + (Glc)3 (GlcNAc)2 (Man)9 (Asn)1. Protein asparagine + G00008 <=> Dolichyl diphosphate + G00009 (R05976, EC 2.4.99.18). Catalysed by dolichyl-diphosphooligosaccharide---protein glycosyltransferase: DICPUDRAFT_150543; dolichyl-diphosphooligosaccharide---protein glycosyltransferase subunit 1 (ribophorin I): DICPUDRAFT_91755; dolichyl-diphosphooligosaccharide---protein glycosyltransferase subunit 2 (ribophorin II): DICPUDRAFT_77786; dolichyl-diphosphooligosaccharide---protein glycosyltransferase subunit DAD1/OST2: DICPUDRAFT_27911; dolichyl-diphosphooligosaccharide---protein glycosyltransferase subunit DDOST/WBP1: DICPUDRAFT_158975.
D-Ribose 5-phosphate + D-Glyceraldehyde 3-phosphate + L-Glutamine <=> Pyridoxal phosphate. D-Ribose 5-phosphate + D-Glyceraldehyde 3-phosphate + L-Glutamine <=> Pyridoxal phosphate + L-Glutamate + 3 H2O + Orthophosphate (R10089, EC 4.3.3.6). Catalysed by pyridoxal 5'-phosphate synthase pdxS subunit: DICPUDRAFT_95090.
Malonyl-[acyl-carrier protein] + Hexadecanoyl-[acp] <=> 3-Oxostearoyl-[acp]. Hexadecanoyl-[acp] + Malonyl-[acyl-carrier protein] <=> 3-Oxostearoyl-[acp] + Acyl-carrier protein + CO2 (R07762, EC 2.3.1.179, 2.3.1.199). Catalysed by 3-oxoacyl-[acyl-carrier-protein] synthase II: DICPUDRAFT_86592; fatty acid elongase 3: DICPUDRAFT_159984.
Octanoic acid <=> [Lipoyl-carrier protein E2]-N6-octanoyl-L-lysine. ATP + Octanoic acid + Lipoyl-carrier protein E2 <=> [Lipoyl-carrier protein E2]-N6-octanoyl-L-lysine + AMP + Diphosphate (R12429, EC 6.3.1.20). Catalysed by lipoate---protein ligase: DICPUDRAFT_151371.
Hexadecanoic acid <=> Palmitoyl-CoA. Palmitoyl-CoA + H2O <=> CoA + Hexadecanoic acid (R01274, EC 3.1.2.22). Catalysed by palmitoyl-protein thioesterase: DICPUDRAFT_154535, DICPUDRAFT_157031, DICPUDRAFT_157425.
Palmitoyl-CoA + Retinol <=> CoA + Retinyl palmitate (R02367, EC 2.3.1.76). Catalysed by diacylglycerol O-acyltransferase 1: DICPUDRAFT_154444.
Retinol <=> Retinal. Retinol + NAD+ <=> Retinal + NADH + H+ (R02124, EC 1.1.1.1). Catalysed by S-(hydroxymethyl)glutathione dehydrogenase / alcohol dehydrogenase: DICPUDRAFT_48169.
Links Retinol and Retinyl ester. Acyl-CoA + Retinol <=> CoA + Retinyl ester (R02366, EC 2.3.1.76). Catalysed by diacylglycerol O-acyltransferase 1: DICPUDRAFT_154444.
11-cis-Retinol <=> 11-cis-Retinyl palmitate. Palmitoyl-CoA + 11-cis-Retinol <=> CoA + 11-cis-Retinyl palmitate (R08381, EC 2.3.1.76). Catalysed by diacylglycerol O-acyltransferase 1: DICPUDRAFT_154444.
CoA <=> Acyl-carrier protein. CoA + Apo-[acyl-carrier protein] <=> Adenosine 3',5'-bisphosphate + Acyl-carrier protein (R01625, EC 2.7.8.7). Catalysed by holo-[acyl-carrier protein] synthase: DICPUDRAFT_74089.
Acetyl-CoA <=> Malonyl-CoA. Malonyl-CoA <=> Acetyl-CoA + CO2 (R00233, EC 4.1.1.9). Catalysed by malonyl-CoA decarboxylase: DICPUDRAFT_30555.
Malonyl-CoA <=> Very-long-chain 3-oxoacyl-CoA. Very-long-chain acyl-CoA + Malonyl-CoA <=> Very-long-chain 3-oxoacyl-CoA + CO2 + CoA (R10825, EC 2.3.1.199). Catalysed by fatty acid elongase 3: DICPUDRAFT_159984; elongation of very long chain fatty acids protein 4: DICPUDRAFT_27790, DICPUDRAFT_33776; 3-ketoacyl-CoA synthase: DICPUDRAFT_53740.
Acetoacetyl-CoA <=> Acetoacetate. Succinyl-CoA + Acetoacetate <=> Succinate + Acetoacetyl-CoA (R00410, EC 2.8.3.5). Catalysed by 3-oxoacid CoA-transferase: DICPUDRAFT_100069.
Acetoacetyl-CoA <=> (S)-3-Hydroxybutanoyl-CoA. (S)-3-Hydroxybutanoyl-CoA + NADP+ <=> Acetoacetyl-CoA + NADPH + H+ (R01976, EC 1.1.1.157). Catalysed by 3-hydroxybutyryl-CoA dehydrogenase: DICPUDRAFT_81401.
3-Oxopropanoate <=> beta-Alanine. beta-Alanine + 2-Oxoglutarate <=> 3-Oxopropanoate + L-Glutamate (R00908, EC 2.6.1.19). Catalysed by 4-aminobutyrate aminotransferase / (S)-3-amino-2-methylpropionate transaminase: DICPUDRAFT_47017.
Methylmalonate <=> (R)-Methylmalonyl-CoA. Methylmalonate + CoA + ATP <=> (R)-Methylmalonyl-CoA + AMP + Diphosphate (R03383, EC 6.2.1.-). Catalysed by malonyl-CoA/methylmalonyl-CoA synthetase: DICPUDRAFT_93333.
Propanoyl-CoA <=> 2-Methylacetoacetyl-CoA. Propanoyl-CoA + Acetyl-CoA <=> CoA + 2-Methylacetoacetyl-CoA (R00927, EC 2.3.1.16). Catalysed by acetyl-CoA acyltransferase 1: DICPUDRAFT_93449.
Propanoyl-CoA <=> Enzyme N6-(S-propyldihydrolipoyl)lysine. Propanoyl-CoA + Enzyme N6-(dihydrolipoyl)lysine <=> CoA + Enzyme N6-(S-propyldihydrolipoyl)lysine (R10998, EC 2.3.1.168). Catalysed by 2-oxoisovalerate dehydrogenase E2 component (dihydrolipoyl transacylase): DICPUDRAFT_93881.
L-Glutamate <=> L-Glutamine. L-Glutamine + H2O <=> L-Glutamate + Ammonia (R00256, EC 6.3.5.5). Catalysed by carbamoyl-phosphate synthase / aspartate carbamoyltransferase / dihydroorotase: DICPUDRAFT_31008.
2-Oxoglutaramate <=> 2-Oxoglutarate. 2-Oxoglutaramate + H2O <=> 2-Oxoglutarate + Ammonia (R00269, EC 3.5.1.3). Catalysed by omega-amidase: DICPUDRAFT_32199.
L-Glutamate <=> (S)-1-Pyrroline-5-carboxylate. (S)-1-Pyrroline-5-carboxylate + NAD+ + 2 H2O <=> L-Glutamate + NADH + H+ (R00707, EC 1.2.1.88). Catalysed by 1-pyrroline-5-carboxylate dehydrogenase: DICPUDRAFT_47368.
2-Oxoglutarate <=> L-Glutamate. L-Glutamate + NAD+ + H2O <=> 2-Oxoglutarate + Ammonia + NADH + H+ (R00243, EC 1.4.1.2, 1.4.1.3). Catalysed by glutamate dehydrogenase (NAD(P)+): DICPUDRAFT_55370; glutamate dehydrogenase: DICPUDRAFT_94010.
Glycine + 2-Oxoglutarate <=> Glyoxylate + L-Glutamate. Glycine + H2O + Oxygen <=> Glyoxylate + Ammonia + Hydrogen peroxide (R00366, EC 1.4.3.3). Catalysed by D-amino-acid oxidase: DICPUDRAFT_91530.
Glyoxylate <=> Glycolate. Glycolate + NADP+ <=> Glyoxylate + NADPH + H+ (R00465, EC 1.1.1.79). Catalysed by glyoxylate/hydroxypyruvate/2-ketogluconate reductase: DICPUDRAFT_147361, DICPUDRAFT_147384, DICPUDRAFT_44248, DICPUDRAFT_52429.
(4R)-4-Hydroxy-2-oxoglutarate <=> L-erythro-4-Hydroxyglutamate. L-erythro-4-Hydroxyglutamate + 2-Oxoglutarate <=> (4R)-4-Hydroxy-2-oxoglutarate + L-Glutamate (R05052, EC 2.6.1.1). Catalysed by aspartate aminotransferase, cytoplasmic: DICPUDRAFT_93284; aspartate aminotransferase, mitochondrial: DICPUDRAFT_92991.
L-erythro-4-Hydroxyglutamate <=> L-1-Pyrroline-3-hydroxy-5-carboxylate. L-1-Pyrroline-3-hydroxy-5-carboxylate + NAD+ + 2 H2O <=> L-erythro-4-Hydroxyglutamate + NADH + H+ (R04444, EC 1.2.1.88). Catalysed by 1-pyrroline-5-carboxylate dehydrogenase: DICPUDRAFT_47368.
L-erythro-4-Hydroxyglutamate <=> L-1-Pyrroline-3-hydroxy-5-carboxylate. L-1-Pyrroline-3-hydroxy-5-carboxylate + NADP+ + 2 H2O <=> L-erythro-4-Hydroxyglutamate + NADPH + H+ (R04445, EC 1.2.1.88). Catalysed by 1-pyrroline-5-carboxylate dehydrogenase: DICPUDRAFT_47368.
L-erythro-4-Hydroxyglutamate <=> L-4-Hydroxyglutamate semialdehyde. L-erythro-4-Hydroxyglutamate + NADH + H+ <=> L-4-Hydroxyglutamate semialdehyde + NAD+ + H2O (R05051, EC 1.2.1.88). Catalysed by 1-pyrroline-5-carboxylate dehydrogenase: DICPUDRAFT_47368.
L-Serine + Glyoxylate <=> Glycine + Hydroxypyruvate. L-Serine + Pyruvate <=> Hydroxypyruvate + L-Alanine (R00585, EC 2.6.1.51). Catalysed by alanine-glyoxylate transaminase / serine-glyoxylate transaminase / serine-pyruvate transaminase: DICPUDRAFT_99972.
Pyridoxine <=> Pyridoxine phosphate. ATP + Pyridoxine <=> ADP + Pyridoxine phosphate (R01909, EC 2.7.1.35). Catalysed by pyridoxine kinase: DICPUDRAFT_41380.
Acetate <=> Acetyl-CoA. Acetyl-CoA + H2O <=> CoA + Acetate (R00227, EC 3.1.2.1). Catalysed by acetyl-CoA hydrolase: DICPUDRAFT_76067.
Acetate <=> Acetyl adenylate. ATP + Acetate <=> Diphosphate + Acetyl adenylate (R00316, EC 6.2.1.1). Catalysed by acetyl-CoA synthetase: DICPUDRAFT_159099, DICPUDRAFT_51144.
Acetyl adenylate <=> Acetyl-CoA. Acetyl adenylate + CoA <=> AMP + Acetyl-CoA (R00236, EC 6.2.1.1). Catalysed by acetyl-CoA synthetase: DICPUDRAFT_159099, DICPUDRAFT_51144.
Acetaldehyde <=> Acetate. Acetaldehyde + NAD+ + H2O <=> Acetate + NADH + H+ (R00710, EC 1.2.1.3). Catalysed by aldehyde dehydrogenase (NAD+): DICPUDRAFT_152496, DICPUDRAFT_158600, DICPUDRAFT_97970; aldehyde dehydrogenase family 7 member A1: DICPUDRAFT_151785.
Acetaldehyde <=> Acetate. Acetaldehyde + NADP+ + H2O <=> Acetate + NADPH + H+ (R00711, EC 1.2.1.5). Catalysed by aldehyde dehydrogenase (NAD(P)+): DICPUDRAFT_150618.
Pyruvate <=> (R)-Lactate. (R)-Lactate + 2 Ferricytochrome c <=> Pyruvate + 2 Ferrocytochrome c + 2 H+ (R00197, EC 1.1.2.4). Catalysed by D-lactate dehydrogenase (cytochrome): DICPUDRAFT_158341.
Pyruvate <=> Acetyl-CoA. Pyruvate + CoA + NAD+ <=> Acetyl-CoA + CO2 + NADH + H+ (R00209, EC 1.2.1.104). Catalysed by pyruvate dehydrogenase E1 component subunit alpha: DICPUDRAFT_146888; pyruvate dehydrogenase E1 component subunit beta: DICPUDRAFT_51682; dihydrolipoyl dehydrogenase: DICPUDRAFT_46221; pyruvate dehydrogenase E2 component (dihydrolipoyllysine-residue acetyltransferase): DICPUDRAFT_149003.
Pyruvate <=> (R)-Lactate. (R)-Lactate + NAD+ <=> Pyruvate + NADH + H+ (R00704, EC 1.1.1.28). Catalysed by D-lactate dehydrogenase: DICPUDRAFT_54304.
Pyruvate <=> L-Cysteine. L-Cysteine + H2O <=> Hydrogen sulfide + Pyruvate + Ammonia (R00782, EC 4.4.1.1, 4.4.1.13). Catalysed by kynurenine---oxoglutarate transaminase / cysteine-S-conjugate beta-lyase / glutamine---phenylpyruvate transaminase: DICPUDRAFT_78310; cystathionine gamma-lyase: DICPUDRAFT_147848.
L-Cystine <=> Thiocysteine. L-Cystine + H2O <=> Pyruvate + Ammonia + Thiocysteine (R02408, EC 4.4.1.1, 4.4.1.13). Catalysed by kynurenine---oxoglutarate transaminase / cysteine-S-conjugate beta-lyase / glutamine---phenylpyruvate transaminase: DICPUDRAFT_78310; cystathionine gamma-lyase: DICPUDRAFT_147848.
L-Cysteate <=> 3-Sulfopyruvate. L-Cysteate + 2-Oxoglutarate <=> 3-Sulfopyruvate + L-Glutamate (R02433, EC 2.6.1.1). Catalysed by aspartate aminotransferase, cytoplasmic: DICPUDRAFT_93284; aspartate aminotransferase, mitochondrial: DICPUDRAFT_92991.
Pyruvate <=> Mercaptopyruvate. Mercaptopyruvate + Thioredoxin <=> Hydrogen sulfide + Pyruvate + Thioredoxin disulfide (R03105, EC 2.8.1.2). Catalysed by thiosulfate/3-mercaptopyruvate sulfurtransferase: DICPUDRAFT_29429.
3-Sulfinylpyruvate <=> 3-Sulfino-L-alanine. 3-Sulfino-L-alanine + 2-Oxoglutarate <=> 3-Sulfinylpyruvate + L-Glutamate (R02619, EC 2.6.1.1). Catalysed by aspartate aminotransferase, cytoplasmic: DICPUDRAFT_93284; aspartate aminotransferase, mitochondrial: DICPUDRAFT_92991.
3-Sulfino-L-alanine <=> L-Cysteine. L-Cysteine + Oxygen <=> 3-Sulfino-L-alanine (R00893, EC 1.13.11.20). Catalysed by cysteine dioxygenase: DICPUDRAFT_154741.
L-Cysteine + [Enzyme]-cysteine <=> [Enzyme]-S-sulfanylcysteine. [Enzyme]-cysteine + L-Cysteine <=> [Enzyme]-S-sulfanylcysteine + L-Alanine (R07460, EC 2.8.1.7). Catalysed by cysteine desulfurase: DICPUDRAFT_74868.
3-Sulfino-L-alanine <=> Hypotaurine. 3-Sulfino-L-alanine <=> Hypotaurine + CO2 (R02466, EC 4.1.1.15). Catalysed by glutamate decarboxylase: gadA, GADB, GADC.
Taurine <=> L-Cysteate. L-Cysteate <=> Taurine + CO2 (R01682, EC 4.1.1.15). Catalysed by glutamate decarboxylase: gadA, GADB, GADC.
Mercaptopyruvate <=> L-Cysteine. L-Cysteine + 2-Oxoglutarate <=> Mercaptopyruvate + Glutamate (R00896, EC 2.6.1.1). Catalysed by aspartate aminotransferase, cytoplasmic: DICPUDRAFT_93284; aspartate aminotransferase, mitochondrial: DICPUDRAFT_92991.
Phosphoenolpyruvate <=> Pyruvate. Nucleoside triphosphate + Pyruvate <=> NDP + Phosphoenolpyruvate (R02320, EC 2.7.1.40). Catalysed by pyruvate kinase: DICPUDRAFT_50437.
2-Oxoglutarate <=> Succinyl-CoA. 2-Oxoglutarate + CoA + NAD+ <=> Succinyl-CoA + CO2 + NADH + H+ (R08549, EC 1.2.1.105). Catalysed by 2-oxoglutarate dehydrogenase E1 component: DICPUDRAFT_56740; dihydrolipoyl dehydrogenase: DICPUDRAFT_46221; 2-oxoglutarate dehydrogenase E2 component (dihydrolipoamide succinyltransferase): DICPUDRAFT_46241.
trans,trans-Farnesyl diphosphate <=> Squalene. 2 trans,trans-Farnesyl diphosphate + NADPH + H+ <=> Squalene + 2 Diphosphate + NADP+ (R06223, EC 2.5.1.21). Catalysed by farnesyl-diphosphate farnesyltransferase: DICPUDRAFT_147378.
Lanosterol <=> 4,4-Dimethyl-5alpha-cholesta-8,14,24-trien-3beta-ol. Lanosterol + 6 Reduced ferredoxin + 6 H+ + 3 Oxygen <=> 4,4-Dimethyl-5alpha-cholesta-8,14,24-trien-3beta-ol + Formate + 6 Oxidized ferredoxin + 4 H2O (R12323, EC 1.14.15.36). Catalysed by sterol 14alpha-demethylase: DICPUDRAFT_93794.
Zymosterol <=> 5alpha-Cholesta-7,24-dien-3beta-ol (R04804, EC 5.3.3.5). Catalysed by cholestenol Delta-isomerase: DICPUDRAFT_91317.
5'-Methylthioadenosine <=> 5'-S-Methyl-5'-thioinosine. 5'-Methylthioadenosine + H2O <=> 5'-S-Methyl-5'-thioinosine + Ammonia (R09660, EC 3.5.4.31). Catalysed by 5-methylthioadenosine/S-adenosylhomocysteine deaminase: DICPUDRAFT_57796.
2-Methylpropanoyl-CoA <=> 2-Methylprop-2-enoyl-CoA. 2-Methylpropanoyl-CoA + Acceptor <=> 2-Methylprop-2-enoyl-CoA + Reduced acceptor (R02661, EC 1.3.8.5). Catalysed by short-chain 2-methylacyl-CoA dehydrogenase: DICPUDRAFT_44750.
2-Methylprop-2-enoyl-CoA <=> (S)-3-Hydroxyisobutyryl-CoA. 2-Methylprop-2-enoyl-CoA + H2O <=> (S)-3-Hydroxyisobutyryl-CoA (R04224, EC 4.2.1.17). Catalysed by enoyl-CoA hydratase: DICPUDRAFT_54444.
(S)-3-Hydroxyisobutyryl-CoA <=> (S)-3-Hydroxyisobutyrate. (S)-3-Hydroxyisobutyryl-CoA + H2O <=> CoA + (S)-3-Hydroxyisobutyrate (R05064, EC 3.1.2.4). Catalysed by 3-hydroxyisobutyryl-CoA hydrolase: DICPUDRAFT_33863, DICPUDRAFT_38120, DICPUDRAFT_77995, DICPUDRAFT_87986.
(S)-3-Hydroxyisobutyrate <=> (S)-Methylmalonate semialdehyde. (S)-3-Hydroxyisobutyrate + NAD+ <=> (S)-Methylmalonate semialdehyde + NADH + H+ (R05066, EC 1.1.1.31). Catalysed by 3-hydroxyisobutyrate dehydrogenase: DICPUDRAFT_84481.
(S)-Methylmalonate semialdehyde <=> Propanoyl-CoA. (S)-Methylmalonate semialdehyde + CoA + NAD+ <=> Propanoyl-CoA + CO2 + NADH + H+ (R00935, EC 1.2.1.27). Catalysed by malonate-semialdehyde dehydrogenase (acetylating) / methylmalonate-semialdehyde dehydrogenase: DICPUDRAFT_51594.
(S)-Methylmalonate semialdehyde <=> Methylmalonate. (S)-Methylmalonate semialdehyde + NAD+ + H2O <=> Methylmalonate + NADH + H+ (R03869, EC 1.2.1.3). Catalysed by aldehyde dehydrogenase (NAD+): DICPUDRAFT_152496, DICPUDRAFT_158600, DICPUDRAFT_97970; aldehyde dehydrogenase family 7 member A1: DICPUDRAFT_151785.
(S)-Methylmalonate semialdehyde <=> L-3-Aminoisobutanoate. L-3-Aminoisobutanoate + 2-Oxoglutarate <=> (S)-Methylmalonate semialdehyde + L-Glutamate (R04188, EC 2.6.1.22). Catalysed by 4-aminobutyrate aminotransferase / (S)-3-amino-2-methylpropionate transaminase: DICPUDRAFT_47017.
2-Methylpropanoyl-CoA <=> [Dihydrolipoyllysine-residue (2-methylpropanoyl)transferase] S-(2-methylpropanoyl)dihydrolipoyllysine. 2-Methylpropanoyl-CoA + Enzyme N6-(dihydrolipoyl)lysine <=> CoA + [Dihydrolipoyllysine-residue (2-methylpropanoyl)transferase] S-(2-methylpropanoyl)dihydrolipoyllysine (R02662, EC 2.3.1.168). Catalysed by 2-oxoisovalerate dehydrogenase E2 component (dihydrolipoyl transacylase): DICPUDRAFT_93881.
Phosphatidylcholine <=> Phosphatidate. Phosphatidylcholine + H2O <=> Phosphatidate + Choline (R01310, EC 3.1.4.4). Catalysed by phospholipase D1/2: DICPUDRAFT_149141, DICPUDRAFT_55934, DICPUDRAFT_95839; phospholipase D3/4: DICPUDRAFT_30308.
Phenylpyruvate <=> 2-Hydroxyphenylacetate. Phenylpyruvate + Oxygen <=> 2-Hydroxyphenylacetate + CO2 (R01372, EC 1.13.11.27). Catalysed by 4-hydroxyphenylpyruvate dioxygenase: DICPUDRAFT_91266, DICPUDRAFT_97354.
Phenylacetic acid <=> Phenylacetaldehyde. Phenylacetaldehyde + NAD+ + H2O <=> Phenylacetic acid + NADH + H+ (R02536, EC 1.2.1.5). Catalysed by aldehyde dehydrogenase (NAD(P)+): DICPUDRAFT_150618.
Phenylacetic acid <=> Phenylacetaldehyde. Phenylacetaldehyde + NADP+ + H2O <=> Phenylacetic acid + NADPH + H+ (R02537, EC 1.2.1.5). Catalysed by aldehyde dehydrogenase (NAD(P)+): DICPUDRAFT_150618.
3-Fumarylpyruvate <=> Fumarate + Pyruvate. 3-Fumarylpyruvate + H2O <=> Fumarate + Pyruvate (R01085, EC 3.7.1.5). Catalysed by acylpyruvate hydrolase: DICPUDRAFT_149041.
L-Phenylalanine <=> L-Tyrosine. Tetrahydrobiopterin + L-Phenylalanine + Oxygen <=> Dihydrobiopterin + L-Tyrosine + H2O (R01795, EC 1.14.16.1). Catalysed by phenylalanine-4-hydroxylase: DICPUDRAFT_48007.
4-Hydroxyphenylacetaldehyde <=> 4-Hydroxyphenylacetate. 4-Hydroxyphenylacetaldehyde + NAD+ + H2O <=> 4-Hydroxyphenylacetate + NADH + H+ (R02695, EC 1.2.1.5). Catalysed by aldehyde dehydrogenase (NAD(P)+): DICPUDRAFT_150618.
4-Hydroxyphenylacetaldehyde <=> 4-Hydroxyphenylacetate. 4-Hydroxyphenylacetaldehyde + NADP+ + H2O <=> 4-Hydroxyphenylacetate + NADPH + H+ (R02697, EC 1.2.1.5). Catalysed by aldehyde dehydrogenase (NAD(P)+): DICPUDRAFT_150618.
Mandelonitrile <=> Prunasin. Prunasin + H2O <=> Mandelonitrile + D-Glucose (R02558, EC 3.2.1.21). Catalysed by beta-glucosidase: DICPUDRAFT_48170.
Prunasin <=> Amygdalin. Prunasin + D-Glucose <=> Amygdalin + H2O (R02985, EC 3.2.1.21). Catalysed by beta-glucosidase: DICPUDRAFT_48170.
Caffeate <=> Caffeoyl-CoA. ATP + Caffeate + CoA <=> AMP + Diphosphate + Caffeoyl-CoA (R01943, EC 6.2.1.12). Catalysed by 4-coumarate--CoA ligase: DICPUDRAFT_147305, DICPUDRAFT_26531, DICPUDRAFT_36508, DICPUDRAFT_88289.
Quercetin <=> Isoquercitrin. Isoquercitrin + H2O <=> Quercetin + beta-D-Glucose (R13065, EC 3.2.1.21). Catalysed by beta-glucosidase: DICPUDRAFT_48170.
Ferulate <=> Feruloyl-CoA. ATP + Ferulate + CoA <=> AMP + Diphosphate + Feruloyl-CoA (R02194, EC 6.2.1.12). Catalysed by 4-coumarate--CoA ligase: DICPUDRAFT_147305, DICPUDRAFT_26531, DICPUDRAFT_36508, DICPUDRAFT_88289.
Sinapate <=> Sinapoyl-CoA. ATP + Sinapate + CoA <=> AMP + Diphosphate + Sinapoyl-CoA (R02221, EC 6.2.1.12). Catalysed by 4-coumarate--CoA ligase: DICPUDRAFT_147305, DICPUDRAFT_26531, DICPUDRAFT_36508, DICPUDRAFT_88289.
5-Hydroxyferulic acid <=> 5-Hydroxyferuloyl-CoA. 5-Hydroxyferulic acid + CoA + ATP <=> 5-Hydroxyferuloyl-CoA + AMP + Diphosphate (R06583, EC 6.2.1.12). Catalysed by 4-coumarate--CoA ligase: DICPUDRAFT_147305, DICPUDRAFT_26531, DICPUDRAFT_36508, DICPUDRAFT_88289.
2,3-Bisphospho-D-glycerate <=> 2-Phospho-D-glycerate. 2,3-Bisphospho-D-glycerate + H2O <=> 2-Phospho-D-glycerate + Orthophosphate (R09532, EC 3.1.3.80). Catalysed by multiple inositol-polyphosphate phosphatase / 2,3-bisphosphoglycerate 3-phosphatase: DICPUDRAFT_54584, DICPUDRAFT_7448.
Guanosine 3',5'-bis(diphosphate) <=> GDP. Guanosine 3',5'-bis(diphosphate) + H2O <=> GDP + Diphosphate (R00336, EC 3.1.7.2). Catalysed by guanosine-3',5'-bis(diphosphate) 3'-pyrophosphohydrolase: DICPUDRAFT_155188.
GDP <=> GTP. GTP + Pyruvate <=> GDP + Phosphoenolpyruvate (R00430, EC 2.7.1.40). Catalysed by pyruvate kinase: DICPUDRAFT_50437.
GTP <=> 3',5'-Cyclic GMP. GTP <=> 3',5'-Cyclic GMP + Diphosphate (R00434, EC 4.6.1.1). Catalysed by adenylate cyclase: DICPUDRAFT_74095.
Guanine <=> GMP. GMP + Diphosphate <=> Guanine + 5-Phospho-alpha-D-ribose 1-diphosphate (R01229, EC 2.4.2.8). Catalysed by hypoxanthine phosphoribosyltransferase: DICPUDRAFT_46952.
Xanthine <=> Xanthosine 5'-phosphate. Xanthosine 5'-phosphate + Diphosphate <=> Xanthine + 5-Phospho-alpha-D-ribose 1-diphosphate (R02142, EC 2.4.2.8). Catalysed by hypoxanthine phosphoribosyltransferase: DICPUDRAFT_46952.
Xanthosine 5'-phosphate <=> Xanthosine. Xanthosine 5'-phosphate + H2O <=> Xanthosine + Orthophosphate (R02719, EC 3.1.3.5). Catalysed by 5'-nucleotidase: DICPUDRAFT_49670.
1,7-Dimethylxanthine <=> 1,7-Dimethyluric acid. 1,7-Dimethylxanthine + Oxygen + H2O <=> 1,7-Dimethyluric acid + Hydrogen peroxide (R07977, EC 1.17.3.2). Catalysed by xanthine dehydrogenase/oxidase: DICPUDRAFT_96745.
GTP <=> dGTP. dGTP + Thioredoxin disulfide + H2O <=> GTP + Thioredoxin (R02020, EC 1.17.4.2). Catalysed by ribonucleoside-triphosphate reductase (thioredoxin): DICPUDRAFT_51421.
dGTP <=> dGMP. dGTP + H2O <=> dGMP + Diphosphate (R01855, EC 3.6.1.-). Catalysed by XTP/dITP diphosphohydrolase: DICPUDRAFT_160300.
Deoxyguanosine <=> dGMP. dGMP + H2O <=> Deoxyguanosine + Orthophosphate (R01968, EC 3.1.3.5, 3.1.3.89). Catalysed by 5'-nucleotidase: DICPUDRAFT_49670; 5'-deoxynucleotidase: DICPUDRAFT_32675.
Dihydrofolate <=> Folate. Dihydrofolate + NAD+ <=> Folate + NADH + H+ (R02235, EC 1.5.1.3). Catalysed by dihydrofolate reductase: DICPUDRAFT_88906.
Folate <=> Tetrahydrofolate. Tetrahydrofolate + 2 NAD+ <=> Folate + 2 NADH + 2 H+ (R00937, EC 1.5.1.3). Catalysed by dihydrofolate reductase: DICPUDRAFT_88906.
